Glycine, serine, alanine, and threonine metabolism in Salmonella enterica subsp enterica serovar Schwarzengrund str SL480
Subsystem of AGORA2 Salmonella enterica subsp enterica serovar Schwarzengrund str SL480, a genome-scale metabolic model of Salmonella enterica subsp enterica serovar Schwarzengrund str SL480, version 2.01. It holds 20 reactions and 45 genes.

1. aspartate kinase, irreversible (ASPKi)
   L-aspartate + ATP → 4-Phospho-L-aspartate + ADP  (cytosol)
   Genes: (SESB_RS00885 or SESB_RS13790) or (SESB_RS13855 or WP_001068656.1)

2. aspartate-semialdehyde dehydrogenase (ASAD), EC 1.2.1.11
   L-Aspartate 4-semialdehyde + NADP+ + phosphate ⇌ 4-Phospho-L-aspartate + H+ + NADPH  (cytosol)
   Genes: (WP_000799940.1 or SESB_RS02550 or WP_001289141.1) or (SESB_RS02550 or WP_000799940.1 or WP_001289141.1)

3. Choline sulfate sulfohydrolase (CHOLSH), EC 3.1.6.6
   Choline sulfate + H2O → Choline + H+ + sulfate  (cytosol)
   Genes: SESB_RS01310

4. choline dehydrogenase (CHOLD), EC 1.1.1.-, 1.1.1.1
   Choline + NAD+ → betaine aldehyde + H+ + NADH  (cytosol)
   Genes: SESB_RS00365 or WP_000864927.1 or WP_000152563.1 or SESB_RS04860 or SESB_RS03245 or SESB_RS14105

5. glycine cleavage complex (GCCb), EC 2.1.2.10
   S-Aminomethyldihydrolipoylprotein + 5,6,7,8-Tetrahydrofolate → Dihydrolipolprotein + 5,10-Methylenetetrahydrofolate + Ammonium  (cytosol)
   Genes: (SESB_RS06760 and SESB_RS06755) or (WP_001028588.1 or SESB_RS15820)

6. glycine-cleavage complex (GCCc), EC 1.8.1.4
   Dihydrolipolprotein + NAD+ → H+ + Lipoylprotein + NADH  (cytosol)
   Genes: (unknown gene and SESB_RS06755) or (SESB_RS06755 and unknown genes or WP_000972972.1

7. Glycine Hydroxymethyltransferase, Reversible (GHMT2r), EC 2.1.2.1
   L-serine + 5,6,7,8-Tetrahydrofolate ⇌ Glycine + H2O + 5,10-Methylenetetrahydrofolate  (cytosol)
   Genes: (SESB_RS16295 or WP_000919173.1) or SESB_RS11950

8. glycine C-acetyltransferase irreversible (GLYATi)
   Acetyl-CoA + Glycine → L-2-amino-3-oxobutanoic acid + CoA  (cytosol)
   Genes: SESB_RS03370

9. homoserine dehydrogenase (NADH) (HSDx), EC 1.1.1.3
   L-homoserine + NAD+ ⇌ L-Aspartate 4-semialdehyde + H+ + NADH  (cytosol)
   Genes: (SESB_RS13790 or SESB_RS00885) or (SESB_RS13790 or SESB_RS00885)

10. homoserine dehydrogenase (NADPH) (HSDy), EC 1.1.1.3
   L-homoserine + NADP+ ⇌ L-Aspartate 4-semialdehyde + H+ + NADPH  (cytosol)
   Genes: (SESB_RS00885 or SESB_RS13790) or (SESB_RS00885 or SESB_RS13790)

11. homoserine kinase (HSK), EC 2.7.1.39
   ATP + L-homoserine → ADP + H+ + O-phosphonato-L-homoserine(2-)  (cytosol)
   Genes: SESB_RS00890 or WP_000241685.1

12. Threonine Synthase (THRS), EC 4.2.3.1
   H2O + O-phosphonato-L-homoserine(2-) → phosphate + L-threonine  (cytosol)
   Genes: WP_000781105.1 or SESB_RS00895

13. Threonine aldolase (THRAi)
   L-threonine → Acetaldehyde + Glycine  (cytosol)
   Genes: WP_000566346.1 or SESB_RS09930

14. L-threonine dehydrogenase (THRD), EC 1.1.1.103
   NAD+ + L-threonine → L-2-amino-3-oxobutanoic acid + H+ + NADH  (cytosol)
   Genes: (SESB_RS03365 or WP_000645990.1) or (WP_000645990.1 or SESB_RS03365)

15. L-Threonine Deaminase (THRD_L), EC 4.3.1.19
   L-threonine → 2-Oxobutanoate + Ammonium  (cytosol)
   Genes: SESB_RS14745 or SESB_RS16575

16. O-carbamoyl-L-serine ammonia-lyase (decarboxylating; pyruvate-forming) (OCSERAL)
   H2O + H+ + O-Carbamoyl-L-serine ⇌ CO2 + 2 Ammonium + Pyruvate  (cytosol)
   Genes: WP_001530748.1 or WP_000626384.1 or WP_000443207.1

17. 3-Phospho-D-glycerateNAD+ 2-oxidoreductase (PGCDr), EC 1.1.1.95
   3-Phospho-D-glycerate + NAD+ ⇌ 3-phosphonatooxypyruvate(3-) + H+ + NADH  (cytosol)
   Genes: SESB_RS06795 or WP_001151627.1

18. Phosphoserine Transaminase (PSERT), EC 2.6.1.52
   3-phosphonatooxypyruvate(3-) + L-glutamate → 2-Oxoglutarate + O-Phospho-L-serine  (cytosol)
   Genes: SESB_RS10135

19. Phosphoserine Phosphatase (L-Serine) (PSP_L), EC 3.1.3.3
   H2O + O-Phospho-L-serine → phosphate + L-serine  (cytosol)
   Genes: SESB_RS00765 or WP_001132983.1 or SESB_RS07870 or SESB_RS23410

20. d_Serine deaminase (SERD_D), EC 4.3.1.18
   D-serine → Ammonium + Pyruvate  (cytosol)
   Genes: WP_000427989.1 or SESB_RS03865

Genes: WP_000799940.1, SESB_RS02550, WP_001289141.1, SESB_RS00885, SESB_RS13790, SESB_RS13855, WP_001068656.1, SESB_RS00365, WP_000864927.1, WP_000152563.1, SESB_RS04860, SESB_RS03245, SESB_RS14105, SESB_RS01310, SESB_RS06760, SESB_RS06755, WP_001028588.1, SESB_RS15820, WP_000972972.1, SESB_RS16295, WP_000919173.1, SESB_RS11950, SESB_RS03370, SESB_RS00890, WP_000241685.1, WP_001530748.1, WP_000626384.1, WP_000443207.1, SESB_RS06795, WP_001151627.1, SESB_RS10135, SESB_RS00765, WP_001132983.1, SESB_RS07870, SESB_RS23410, WP_000427989.1, SESB_RS03865, WP_000566346.1, SESB_RS09930, SESB_RS03365, WP_000645990.1, SESB_RS14745, SESB_RS16575, WP_000781105.1, SESB_RS00895